Pathway: Cell cycle - Caulobacter - Wolbachia endosymbiont of Drosophila simulans wHa
KEGG pathway wen04112
Organism: Wolbachia endosymbiont of Drosophila simulans wHa (Prokaryotes > Bacteria > Alphaproteobacteria > Wolbachia)
Derived from the reference map by orthology, which does not show that the pathway is active here.
Class: Cellular Processes > Cell growth and death

Cell cycle progression of Caulobacter crescentus is implemented by an elaborate transcriptional regulatory network. During the life cycle, Caulobacter divides asymmetrically producing two distinct cell types with specialized development programs. The sessile stalked cell immediately initiates a new round of division cycle, whereas the motile swarmer cell remains in the G1 phase for a defined interval before differentiating into the stalked cell and entering into the S phase. The division process is centered around three master regulator proteins, DnaA, GcrA, and CtrA. DnaA and GcrA together drive the synthesis of proteins needed to complete DNA replication. CtrA controls the transcription of a diverse group of genes, which are required for essential morphological, metabolic, and cell cycle events.

Interactions and regulation (reference wiring, genes placed by orthology)
- Key: -> activation, -| inhibition, => induced expression, =| repressed expression, --- binding, -+- dissociation, ..> indirect effect, -/- lost interaction, ... state change.
- wHa_10690 [pleC] -> wHa_01880 [pleD] (phosphorylation)
- dnaA => dnaB

Genes
- lon (wHa_05190): ATP-dependent protease La [K01338; EC 3.4.21.53]
- clpP (wHa_05210): ATP-dependent Clp protease proteolytic subunit ClpP [K01358; EC 3.4.21.92]
- dnaA (wHa_00010): Chromosomal replication initiator protein DnaA [K02313]
- dnaB (wHa_04880): Replicative DNA helicase [K02314; EC 5.6.2.3]
- wHa_01880: Response regulator PleD [K02488; EC 2.7.7.65]
- murG (wHa_05250): UDP-N-acetylglucosamine--N-acetylmuramyl-(pentapeptide) pyrophosphoryl-undecaprenol N-acetylglucosamine transferase [K02563; EC 2.4.1.227]
- ftsZ (wHa_06140): Cell division protein FtsZ [K03531]
- clpX (wHa_05200): ATP-dependent Clp protease ATP-binding subunit ClpX [K03544]
- ftsW (wHa_04570): Cell division protein FtsW, putative [K03588; EC 2.4.99.28]
- wHa_01320: Cell division protein FtsQ, putative [K03589]
- ftsA (wHa_00800): Cell division protein FtsA [K03590]
- wHa_01740: aspartyl protease family protein [K06985]
- wHa_10690: Sensor histidine kinase [K07716; EC 2.7.13.3]
- wHa_09070: Membrane-associated zinc metalloprotease, putative [K11749; EC 3.4.24.-]
